KBase model GCF_000027305.1, a genome-scale metabolic model of Haemophilus influenzae Rd KW20: subsystems with one or two reactions
The model file names no subsystems; reactions are grouped by the subsystem or pathway that their identifiers have in BiGG, VMH, KEGG or MetaCyc, so a group may be only a fragment of its pathway.

1. S-ribosylhomocysteine lyase, EC 4.4.1.21
   S-Ribosylhomocysteine → Homocysteine + 4-5-dihydroxy-2-3-pentanedione  (cytosol)
   Genes: HI0491
Subsystem: S-adenosyl-L-methionine cycle I

1. sn-glycerol 3-phosphate:ubiquinone-8 oxidoreductase, EC 1.1.5.3, 1.1.99.5
   Glycerol-3-phosphate + Ubiquinone-8 → Glycerone-phosphate + Ubiquinol-8  (cytosol)
   Genes: HI0684 and HI0685
2. anaerobic glycerol-3-phosphate dehydrogenase, EC 1.1.5.3, 1.1.99.5
   Glycerol-3-phosphate + 2-Demethylmenaquinone 8 → Glycerone-phosphate + 2-Demethylmenaquinol 8  (cytosol)
   Genes: HI0684 and HI0685
Subsystem: glycerol-3-phosphate to cytochrome bo oxidase electron transfer

1. D-arabinose-5-phosphate aldose-ketose-isomerase, EC 5.3.1.13
   D-Arabinose5-phosphate ⇌ D-Ribulose5-phosphate  (cytosol)
   Genes: HI1678
Subsystem: superpathway of (Kdo)2-lipid A biosynthesis

1. diphosphate phosphohydrolase, EC 3.6.1.1
   H2O + PPi → 2 Phosphate + H+  (cytosol)
   Genes: HI0124
Subsystem: (aminomethyl)phosphonate degradation

1. O3-acetyl-L-serine:thiosulfate 2-amino-2-carboxyethyltransferase (reducing, L-cysteine-forming), EC 2.5.1.47, 2.5.1.49
   H2S2O3 + O-Acetyl-L-serine + trdrd → Acetate + H+ + Sulfite + L-Cysteine + trdox  (cytosol)
   Genes: HI1103
Subsystem: Cysteine Metabolism

1. ATP:acetate phosphotransferase, EC 2.7.2.1, 2.7.2.15
   ATP + Acetate ⇌ ADP + Acetylphosphate  (cytosol)
   Genes: HI1204
2. acetyl-CoA:phosphate acetyltransferase, EC 2.3.1.8
   Phosphate + Acetyl-CoA ⇌ CoA + Acetylphosphate  (cytosol)
   Genes: HI1203
Subsystem: Taurine and hypotaurine metabolism

1. H2Ot5
   H2O [cytosol] → H2O [extracellular space]
Subsystem: Transport, Vacuolar

1. 1D-myo-Inositol 1-phosphate phosphohydrolase, EC 3.1.3.25
   H2O + Inositol 1-phosphate → Phosphate + L-Inositol  (cytosol)
   Genes: HI0937
2. 1D-myo-Inositol 4-phosphate phosphohydrolase, EC 3.1.3.25
   H2O + Inositol 4-phosphate → Phosphate + L-Inositol  (cytosol)
   Genes: HI0937
Subsystem: Inositol phosphate metabolism

1. dihydroorotic acid (menaquinone-8), EC 1.3.3.1
   S-Dihydroorotate + Menaquinone 8 → Orotate + Menaquinol 8  (cytosol)
   Genes: HI1401
Subsystem: Purine and Pyrimidine Biosynthesis

1. Acetyl-CoA:acetyl-CoA C-acetyltransferase, EC 2.3.1.9
   2 Acetyl-CoA ⇌ CoA + Acetoacetyl-CoA  (cytosol)
   Genes: HI0771
Subsystem: Fatty Acid Degradation

1. rxn04713, EC 2.8.3.-
   Succinyl-CoA + Naphthyl-2-methyl-succinic acid ⇌ Succinate + Naphthyl-2-methyl-succinyl-CoA  (cytosol)
   Genes: HI0774 and HI0773
Subsystem: Naphthalene degradation

1. glycerol transport in/out via diffusion reversible
   Glycerol [cytosol] ⇌ Glycerol [extracellular space]
   Genes: HI0690
Subsystem: glycerol degradation I

1. trans-hexaprenyltranstransferase, EC 2.5.1.-, 2.5.1.30
   Isopentenyldiphosphate + all-trans-Hexaprenyl diphosphate → PPi + H+ + all-trans-Heptaprenyl diphosphate  (cytosol)
   Genes: HI0881
Subsystem: Teichoic acid biosynthesis

1. acyl-CoA:sn-glycerol-3-phosphate 1-O-acyltransferase, EC 2.3.1.15
   Glycerol-3-phosphate + strcoa → CoA + 1-octadecanoyl-sn-glycerol 3-phosphate  (cytosol)
   Genes: HI0748 or HI0266
Subsystem: superpathway of phospholipid biosynthesis I (bacteria)

1. Sedoheptulose 1,7-bisphosphate D-glyceraldehyde-3-phosphate-lyase, EC 4.1.2.-, 4.1.2.13
   Sedoheptulose 1,7-bisphosphate ⇌ Glycerone-phosphate + D-Erythrose4-phosphate  (cytosol)
   Genes: HI0524
2. D-Fructose 6-phosphate:D-glyceraldehyde-3-phosphate glycolaldehyde transferase, EC 2.2.1.1
   D-fructose-6-phosphate + Glyceraldehyde3-phosphate ⇌ D-Xylulose5-phosphate + D-Erythrose4-phosphate  (cytosol)
   Genes: HI1023
Subsystem: Carbon fixation in photosynthetic organisms

1. Undecaprenyl-diphospho-N-acetylmuramoyl-(N-acetylglucosamine)-, EC 6.3.1.2
   ATP + NH3 + Undecaprenyl-diphospho-N-acetylmuramoyl-(N-acetylglucosamine)-L-alanyl-D-glutamyl-L-lysyl-D-alanyl-D-alanine → ADP + Phosphate + H+ + Undecaprenyl-diphospho-N-acetylmuramoyl-(N-acetylglucosamine)-L-alanyl-D-glutaminyl-L-lysyl-D-alanyl-D-alanine  (cytosol)
   Genes: HI0865
Subsystem: Peptidoglycan Metabolism

1. thiosulfate:cyanide sulfurtranserase, EC 2.8.1.1
   HCN + H2S2O3 ⇌ H+ + Sulfite + Thiocyanate  (cytosol)
   Genes: HI0679
Subsystem: Sulfur metabolism

1. Superoxide:superoxide oxidoreductase, EC 1.15.1.1
   2 H+ + 2 O2- → O2 + H2O2  (cytosol)
   Genes: HI1088
Subsystem: superoxide radicals degradation

1. GTP 7,8-8,9-dihydrolase, EC 3.5.4.16
   H2O + GTP → Formate + H+ + 7,8-Dihydroneopterin 3'-triphosphate  (cytosol)
   Genes: HI1447
2. 1,4-dihydroxy-2-naphthoate octaprenyltransferase, EC 2.5.1.74
   1-4-Dihydroxy-2-naphthoate + Farnesylfarnesylgeraniol → CO2 + PPi + 2-Demethylmenaquinol 8  (cytosol)
Subsystem: superpathway of chorismate metabolism

1. Choline sulfate sulfohydrolase, EC 3.1.6.6
   H2O + Choline sulfate → Sulfate + H+ + Choline  (cytosol)
   Genes: HI1316
Subsystem: choline-O-sulfate degradation

1. 6-Amino-2-oxohexanoate cyclation
   2-Oxo-6-aminocaproate → H2O + H+ + delta1-Piperideine-2-carboxylate  (cytosol)
2. L-Lysine 2,3-aminomutase, EC 5.4.3.2
   L-Lysine ⇌ L-beta-Lysine  (cytosol)
   Genes: HI0329
Subsystem: Lysine degradation

1. Butanoyl-CoA:acetate CoA-transferase, EC 2.8.3.8
   Acetate + Butyryl-CoA ⇌ Acetyl-CoA + Butyrate  (cytosol)
   Genes: HI0774 and HI0773
2. Acetoacetate:CoA ligase (AMP-forming), EC 6.2.1.16
   ATP + CoA + Acetoacetate → PPi + AMP + H+ + Acetoacetyl-CoA  (cytosol)
   Genes: HI0390.1 and HI0002
Subsystem: Butanoate metabolism

1. carbonate hydro-lyase (carbon-dioxide-forming), EC 4.2.1.1
   H+ + H2CO3 ⇌ H2O + CO2  (cytosol)
   Genes: HI1301
2. ammonia:ferricytochrome-c oxidoreductase, EC 1.7.2.2
   2 H2O + NH3 + 6 Cytochrome c3+ ⇌ 8 H+ + Nitrite + 6 Cytochrome c2+  (cytosol)
   Genes: HI1069
Subsystem: Nitrogen metabolism

1. fumarate reductase, EC 1.3.99.1
   Fumarate + Menaquinol 8 ⇌ Succinate + Menaquinone 8  (cytosol)
   Genes: HI0835 or (HI0833 and HI0832) or (HI0834 and HI0835)
2. fumarate reductase, EC 1.3.99.1
   Fumarate + 2-Demethylmenaquinol 8 ⇌ Succinate + 2-Demethylmenaquinone 8  (cytosol)
   Genes: HI0835 or (HI0833 and HI0832) or (HI0834 and HI0835)
Subsystem: Citric Acid Cycle

1. Farnesyl diphosphate:Isopentenyl diphosphate farnesyl cistransferase, EC 2.5.1.-
   Isopentenyldiphosphate + Farnesyldiphosphate → PPi + H+ + trans,trans,cis-Geranylgeranyl diphosphate  (cytosol)
   Genes: HI0920
Subsystem: rubber biosynthesis

1. heptosyltransferase I (LPS core synthesis), EC 2.4.-.-
   3 H+ + kdo2-lipid a + ADP-L-glycero-D-manno-heptose → ADP + heptosyl-kdo2-lipidA  (cytosol)
2. heptosyltransferase II (LPS core synthesis), EC 2.-.-.-
   ADP-L-glycero-D-manno-heptose + heptosyl-kdo2-lipidA ⇌ ADP + heptosyl-heptosyl-kdo2-lipidA  (cytosol)
   Genes: HI1105 and HI0523 and HI0261
Subsystem: Lipid A-core biosynthesis (E. coli K-12)

1. rxn11040, EC 1.1.1.343, 1.1.1.44
   NAD + 6-Phospho-D-gluconate ⇌ NADH + CO2 + D-Ribulose5-phosphate  (cytosol)
   Genes: HI0553
Subsystem: heterolactic fermentation

1. F(1)-ATPase, EC 3.6.3.14, 7.1.2.2
   ADP [cytosol] + Phosphate [cytosol] + 4 H+ [extracellular space] ⇌ H2O [cytosol] + ATP [cytosol] + 3 H+ [cytosol]
   Genes: HI0478 and HI0482 and HI0480 and HI0479 and HI0481
Subsystem: ATP biosynthesis

1. alanine racemase, EC 5.1.1.1
   L-Alanine ⇌ D-Alanine  (cytosol)
   Genes: HI1575
2. D-AlanineD-Alanine ligase (ADP-forming), EC 6.3.2.4
   ATP + 2 D-Alanine → ADP + Phosphate + H+ + Ala-Ala  (cytosol)
Subsystem: D-Alanine metabolism

1. D-lactate dehydrogenase, EC 1.1.-.-, 1.1.2.4, 1.1.5.-
   D-Lactate + Ubiquinone-8 → Pyruvate + Ubiquinol-8  (cytosol)
   Genes: HI0085 and HI1649
Subsystem: superpathway of methylglyoxal degradation

1. dihydronicotinamide adenine dinucleotide-coenzyme Q reductase, EC 1.6.5.2, 1.6.5.3, 1.6.5.9
   NADH + H+ + Ubiquinone-8 → NAD + Ubiquinol-8  (cytosol)
   Genes: HI0747
2. fumarate reductase complex (i.e. FRD, involved in anaerobic respiration, repressed in aerobic respiration), EC 1.3.5.1, 1.3.99.1
   Succinate + Ubiquinone-8 ⇌ Fumarate + Ubiquinol-8  (cytosol)
   Genes: HI0835 or (HI0833 and HI0832) or (HI0834 and HI0835)
Subsystem: aerobic respiration I (cytochrome c)

1. geranylgeranyl-diphosphate:isopentenyl-diphosphate transtransferase, EC 2.5.1.81
   Isopentenyldiphosphate + Geranylgeranyl diphosphate → PPi + H+ + pendp  (cytosol)
   Genes: HI0881
Subsystem: ophiobolin F biosynthesis

1. (R)-3-Hydroxybutanoate:NAD+ oxidoreductase, EC 1.1.1.30
   NAD + (R)-3-Hydroxybutanoate ⇌ NADH + H+ + Acetoacetate  (cytosol)
   Genes: HI1010
Subsystem: Synthesis and degradation of ketone bodies

1. UDP-N-acetyl-D-glucosamine:undecaprenyl-phosphate N-acetyl-D-glucosamine phosphotransferase, EC 2.7.8.33
   UDP-N-acetylglucosamine + Undecaprenylphosphate ⇌ UMP + Undecaprenyl diphospho N-acetyl-glucosamine  (cytosol)
   Genes: HI1716
Subsystem: enterobacterial common antigen biosynthesis

1. PPTT, EC 2.5.1.-, 2.5.1.33
   Isopentenyldiphosphate + pendp → PPi + H+ + all-trans-Hexaprenyl diphosphate  (cytosol)
   Genes: HI0881
Subsystem: Quinone Biosynthesis

1. ATP:selenide, water phosphotransferase, EC 2.7.9.3
   H2O + ATP + Selenide ⇌ Phosphate + AMP + 2 H+ + Selenophosphate  (cytosol)
   Genes: HI0200m
Subsystem: Selenocompound metabolism

1. ATP:glycerol 3-phosphotransferase, EC 2.7.1.30
   ATP + Glycerol ⇌ ADP + H+ + Glycerol-3-phosphate  (cytosol)
   Genes: HI0691
Subsystem: Glycerolipid metabolism

1. butanoyl-CoA:acetyl-CoA C-butanoyltransferase, EC 2.3.1.16, 2.3.1.9
   Acetyl-CoA + Butyryl-CoA ⇌ CoA + 3-Oxohexanoyl-CoA  (cytosol)
   Genes: HI0771
Subsystem: Fatty acid elongation

1. acyl-coenzyme A ligase, EC 6.2.1.3
   ATP + CoA + ocdca → PPi + AMP + H+ + strcoa  (cytosol)
   Genes: HI0390.1 and HI0002
2. acyl-coenzyme A ligase, EC 6.2.1.3
   ATP + CoA + Myristic acid → PPi + AMP + H+ + Myristoyl-CoA  (cytosol)
   Genes: HI0390.1 and HI0002
Subsystem: long-chain fatty acid activation

1. O-Succinyl-L-homoserine succinate-lyase (adding cysteine), EC 2.5.1.48
   Succinate + H+ + Cystathionine ⇌ L-Cysteine + O-Succinyl-L-homoserine  (cytosol)
   Genes: HI0086
Subsystem: Methionine and cysteine metabolism

1. Succinate:(acceptor) oxidoreductase, EC 1.3.99.1
   Fumarate + FADH2 → FAD + Succinate + H+  (cytosol)
   Genes: (HI0834 and HI0835) or HI0832 or HI0833
Subsystem: Carbon fixation pathways in prokaryotes

1. 2-Oxoglutarate dehydrogenase complex, EC 1.2.1.M9, 1.2.4.2, 1.8.1.4
   NAD + CoA + 2-Oxoglutarate ⇌ NADH + CO2 + Succinyl-CoA  (cytosol)
   Genes: HI1662 or HI1661
Subsystem: superpathway of cytosolic glycolysis (plants), pyruvate dehydrogenase and TCA cycle

1. potassium transport out via proton antiport, EC 2.A.37.-.-
   H+ [extracellular space] + K+ [cytosol] ⇌ H+ [cytosol] + K+ [extracellular space]
   Genes: HI0723 or HI0625
Subsystem: Channel-type facilitator

1. adenylate kinase (Inorganic triphosphate)
   AMP + Triphosphate ⇌ ADP + PPi  (cytosol)
   Genes: HI0349
Subsystem: Nucleotide Metabolism

1. (S)-dihydroorotate:quinone oxidoreductase, EC 1.3.3.1, 1.3.5.2
   S-Dihydroorotate + Ubiquinone-8 → Orotate + Ubiquinol-8  (cytosol)
   Genes: HI1401
Subsystem: superpathway of histidine, purine, and pyrimidine biosynthesis

1. Potassium uptake, EC 1.A.1.-.-
   K+ [extracellular space] ⇌ K+ [cytosol]
   Genes: HI0195.1
Subsystem: Transport, Outer Membrane Porin

1. ATP:Sedoheptulose 7-phosphate 1-phosphotransferase, EC 2.7.1.11
   ATP + Sedoheptulose7-phosphate ⇌ ADP + H+ + Sedoheptulose 1,7-bisphosphate  (cytosol)
   Genes: HI0982
Subsystem: sedoheptulose bisphosphate bypass

1. D-glucose-6-phosphate:NADP+ 1-oxidoreductase, EC 1.1.1.363, 1.1.1.49
   NADP + D-glucose-6-phosphate ⇌ NADPH + H+ + 6-phospho-D-glucono-1-5-lactone  (cytosol)
   Genes: HI0558
Subsystem: pentose phosphate pathway (oxidative branch) I

1. fatty-acid--CoA ligase (octadecenoate)
   ATP + CoA + octadecenoate → PPi + AMP + Octadecenoyl-CoA  (cytosol)
   Genes: HI0390.1 and HI0002
Subsystem: Fatty acid activation

1. Amylomaltase (maltohexaose), EC 2.4.1.25
   Maltose + Maltohexaose ⇌ D-Glucose + Maltoheptaose  (cytosol)
   Genes: HI1356
Subsystem: Alternate Carbon Metabolism

1. L-Phenylalanine:2-oxoglutarate aminotransferase, EC 2.6.1.1, 2.6.1.5, 2.6.1.57
   2-Oxoglutarate + L-Phenylalanine ⇌ L-Glutamate + Phenylpyruvate  (cytosol)
   Genes: HI1166 and HI0470
Subsystem: Phenylalanine metabolism

1. b-ketoacyl synthetase (n-C14:0)
   12 NADPH + Acetyl-CoA + 17 H+ + 6 Malonyl-CoA → 5 H2O + 12 NADP + 7 CoA + 6 CO2 + Myristic acid  (cytosol)
Subsystem: Lipids

1. 3-isopropylmalate dehydrogenase
   NAD + 2-Isopropylmalate → NADH + CO2 + 4MOP  (cytosol)
Subsystem: Valine, leucine, and isoleucine metabolism

1. 4-methyl-2-oxopentanoate:NAD+ oxidoreductase (CoA-mehtylpropanoylating), EC 1.2.1.25
   NAD + CoA + 4MOP → NADH + CO2 + Isovaleryl-CoA  (cytosol)
Subsystem: L-leucine degradation I

1. L-aspartate 1-carboxy-lyase (beta-alanine-forming), EC 4.1.1.11, 4.1.1.15
   L-Aspartate + H+ → CO2 + beta-Alanine  (cytosol)
2. (R)-Pantoate:beta-alanine ligase (AMP-forming), EC 6.3.2.1
   ATP + beta-Alanine + Pantoate → PPi + AMP + 2 H+ + PAN  (cytosol)
Subsystem: beta-Alanine metabolism

1. diaminopimelate dehydrogenase
   NADPH + NH3 + 2 H+ + tetrahydrodipicolinate → NADP + meso-2,6-Diaminopimelate  (cytosol)
Subsystem: Threonine and Lysine Metabolism

1. b-ketoacyl synthetase (n-C18:1)
   15 NADPH + Acetyl-CoA + 22 H+ + 8 Malonyl-CoA → 7 H2O + 15 NADP + 9 CoA + 8 CO2 + octadecenoate  (cytosol)
Subsystem: Fatty acid synthesis

1. L-Aspartate-4-semialdehyde hydro-lyase (adding pyruvate and cyclizing), EC 4.2.1.52
   Pyruvate + L-Aspartate4-semialdehyde → 2 H2O + H+ + Dihydrodipicolinate  (cytosol)
Subsystem: L-lysine biosynthesis I

1. (S)-3-methyl-2-oxopentanoate:NAD+ 2-oxidoreductase (CoA-methylbutanoylating), EC 1.2.1.-, 1.2.1.25
   NAD + CoA + 3MOP → NADH + CO2 + 2-Methylbutyryl-CoA  (cytosol)
Subsystem: L-isoleucine degradation I